One subsystem of AGORA2 Bacillus cereus AH187 F4810 72, a genome-scale metabolic model of Bacillus cereus AH187 F4810 72, version 2.01: 4 reactions and 5 genes.

1. Adenine Phosphoribosyltransferase, EC 2.4.2.7, 2.4.2.8
   Adenine + 5-Phospho-alpha-D-ribose 1-diphosphate → AMP + Diphosphate  (cytosol)
   Genes: 6666666.58844.peg.4699

2. Guanine Phosphoribosyltransferase, EC 2.4.2.22, 2.4.2.7, 2.4.2.8
   Guanine + 5-Phospho-alpha-D-ribose 1-diphosphate → GMP + Diphosphate  (cytosol)
   Genes: 6666666.58844.peg.390 or 6666666.58844.peg.5110

3. Hypoxanthine Phosphoribosyltransferase (Hypoxanthine), EC 2.4.2.8
   Hypoxanthine + 5-Phospho-alpha-D-ribose 1-diphosphate → IMP + Diphosphate  (cytosol)
   Genes: 6666666.58844.peg.390 or 6666666.58844.peg.5110

4. uracil phosphoribosyltransferase, EC 2.4.2.9
   5-Phospho-alpha-D-ribose 1-diphosphate + uracil → Diphosphate + UMP  (cytosol)
   Genes: (6666666.58844.peg.4106 or 6666666.58844.peg.5618) and 6666666.58844.peg.4106

Genes: 6666666.58844.peg.4699, 6666666.58844.peg.390, 6666666.58844.peg.5110, 6666666.58844.peg.4106, 6666666.58844.peg.5618

Subsystem: Nucleotide salvage pathway